# Cardiolipin Biosynthesis CL(18:2(9Z,12Z)/22:5(4Z,7Z,10Z,13Z,16Z)/22:5(4Z,7Z,10Z,13Z,16Z)/22:5(7Z,10Z,13Z,16Z,19Z)) (SMP0029493, PW030370)

Organism: Homo sapiens
Category: Metabolite Pathway / Metabolic

## Description
Cardiolipin (CL) is an important component of the inner mitochondrial membrane where it constitutes about 20% of the total lipid composition. It is essential for the optimal function of numerous enzymes that are involved in mitochondrial energy metabolism. (Wikipedia) Cardiolipin biosynthesis occurs mainly in the mitochondria, but there also exists an alternative synthesis route for CDP-diacylglycerol that takes place in the endoplasmic reticulum. This second route may supplement this pathway. All membrane-localized enzymes are coloured dark green in the image. First, dihydroxyacetone phosphate (or glycerone phosphate) from glycolysis is used by the cytosolic enzyme glycerol-3-phosphate dehydrogenase [NAD(+)] to synthesize sn-glycerol 3-phosphate. Second, the mitochondrial outer membrane enzyme glycerol-3-phosphate acyltransferase esterifies an acyl-group to the sn-1 position of sn-glycerol 3-phosphate to form 1-acyl-sn-glycerol 3-phosphate (lysophosphatidic acid or LPA). Third, the enzyme 1-acyl-sn-glycerol-3-phosphate acyltransferase converts LPA into phosphatidic acid (PA or 1,2-diacyl-sn-glycerol 3-phosphate) by esterifying an acyl-group to the sn-2 position of the glycerol backbone. PA is then transferred to the inner mitochondrial membrane to continue cardiolipin synthesis. Fourth, magnesium-dependent phosphatidate cytidylyltransferase catalyzes the conversion of PA into CDP-diacylglycerol. Fifth, CDP-diacylglycerol--glycerol-3-phosphate 3-phosphatidyltransferase synthesizes phosphatidylglycerophosphate (PGP). Sixth, phosphatidylglycerophosphatase and protein-tyrosine phosphatase dephosphorylates PGP to form phosphatidylglycerol (PG). Last, cardiolipin synthase catalyzes the synthesis of cardiolipin by transferring a phosphatidyl group from a second CDP-diacylglycerol to PG. It requires a divalent metal cation cofactor.

## Proteins
Phosphatidate cytidylyltransferase 2 (CDS2, O95674); Cardiolipin synthase (CRLS1, Q9UJA2); CDP-diacylglycerol--glycerol-3-phosphate 3-phosphatidyltransferase, mitochondrial (PGS1, Q32NB8); Glycerol-3-phosphate acyltransferase 1, mitochondrial (GPAM, Q9HCL2); Glycerol-3-phosphate dehydrogenase [NAD(+)], cytoplasmic (GPD1, P21695); Phosphatidylglycerophosphatase and protein-tyrosine phosphatase 1 (PTPMT1, Q8WUK0); 1-acyl-sn-glycerol-3-phosphate acyltransferase epsilon (AGPAT5, Q9NUQ2)

## Metabolites
CDP-DG(18:2(9Z,12Z)/22:5(4Z,7Z,10Z,13Z,16Z)); CDP-DG(22:5(4Z,7Z,10Z,13Z,16Z)/22:5(7Z,10Z,13Z,16Z,19Z)); CL(18:2(9Z,12Z)/22:5(4Z,7Z,10Z,13Z,16Z)/22:5(4Z,7Z,10Z,13Z,16Z)/22:5(7Z,10Z,13Z,16Z,19Z)); Coenzyme A; Cytidine monophosphate; Cytidine triphosphate; Dihydroxyacetone phosphate; Glycerol 3-phosphate; Hydrogen Ion; LPA(18:2(9Z,12Z)/0:0); Linoleoyl-CoA; NAD; NADH; Osbondoyl-CoA; PA(18:2(9Z,12Z)/22:5(4Z,7Z,10Z,13Z,16Z)); PG(18:2(9Z,12Z)/22:5(4Z,7Z,10Z,13Z,16Z)); PGP(18:2(9Z,12Z)/22:5(4Z,7Z,10Z,13Z,16Z)); Phosphate; Pyrophosphate; Water

## Reactions and transport
1. NADH + Dihydroxyacetone phosphate + Hydrogen Ion => NAD + Glycerol 3-phosphate; catalysed by Glycerol-3-phosphate dehydrogenase [NAD(+)], cytoplasmic (GPD1)
2. Linoleoyl-CoA + Glycerol 3-phosphate => Coenzyme A + LPA(18:2(9Z,12Z)/0:0); catalysed by Glycerol-3-phosphate acyltransferase 1, mitochondrial (GPAM)
3. Osbondoyl-CoA + LPA(18:2(9Z,12Z)/0:0) => Coenzyme A + PA(18:2(9Z,12Z)/22:5(4Z,7Z,10Z,13Z,16Z)); catalysed by 1-acyl-sn-glycerol-3-phosphate acyltransferase epsilon (AGPAT5)
4. PA(18:2(9Z,12Z)/22:5(4Z,7Z,10Z,13Z,16Z)) + Cytidine triphosphate => CDP-DG(18:2(9Z,12Z)/22:5(4Z,7Z,10Z,13Z,16Z)) + Pyrophosphate; catalysed by Phosphatidate cytidylyltransferase 2 (CDS2); EC 2.7.7.41
5. CDP-DG(18:2(9Z,12Z)/22:5(4Z,7Z,10Z,13Z,16Z)) + Glycerol 3-phosphate => Cytidine monophosphate + PGP(18:2(9Z,12Z)/22:5(4Z,7Z,10Z,13Z,16Z)); catalysed by CDP-diacylglycerol--glycerol-3-phosphate 3-phosphatidyltransferase, mitochondrial (PGS1); EC 2.7.8.5
6. Water + PGP(18:2(9Z,12Z)/22:5(4Z,7Z,10Z,13Z,16Z)) => PG(18:2(9Z,12Z)/22:5(4Z,7Z,10Z,13Z,16Z)) + Phosphate; catalysed by Phosphatidylglycerophosphatase and protein-tyrosine phosphatase 1 (PTPMT1)
7. PG(18:2(9Z,12Z)/22:5(4Z,7Z,10Z,13Z,16Z)) + CDP-DG(22:5(4Z,7Z,10Z,13Z,16Z)/22:5(7Z,10Z,13Z,16Z,19Z)) => Cytidine monophosphate + CL(18:2(9Z,12Z)/22:5(4Z,7Z,10Z,13Z,16Z)/22:5(4Z,7Z,10Z,13Z,16Z)/22:5(7Z,10Z,13Z,16Z,19Z)); catalysed by Cardiolipin synthase (CRLS1)

## Linked pathways
Glycolysis via Dihydroxyacetone phosphate

## References
PMID 16678169, PMID 21173190, PMID 22409430, PMID 18238778, PMID 16460752, PMID 24549054, PMID 7772607, PMID 14702039, PMID 17974005